One subsystem of Rhodoluna (celawson87/reverseEcology), a genome-scale metabolic model of an organism or community that the file does not name: 3 reactions and 1 gene.
The model file names no subsystems; reactions are grouped by the subsystem or pathway that their identifiers have in BiGG, VMH, KEGG or MetaCyc, so a group may be only a fragment of its pathway.

1. Geranylgeranyl-diphosphate:geranylgeranyl-diphosphate, EC 2.5.1.32, 2.5.1.99
   2 Geranylgeranyl diphosphate -> PPi + Prephytoene diphosphate  (cytosol)
   Genes: Rhodoluna_CDS_2430

2. prephytoene diphosphate:geranylgeranyl-diphosphate, EC 2.5.1.32
   Prephytoene diphosphate -> PPi + Phytoene  (cytosol)
   Genes: Rhodoluna_CDS_2430

3. prephytoene diphosphate:geranylgeranyl-diphosphate, EC 2.5.1.32
   Prephytoene diphosphate -> PPi + 15-cis-Phytoene  (cytosol)
   Genes: Rhodoluna_CDS_2430

Subsystem: Carotenoid biosynthesis